Bifidobacterium_longum (ChildrenGutMicrobialGEMs): Ubiquinone and other terpenoid-quinone biosynthesis
Organism: Bifidobacterium longum
10 reactions.

1. L-Tyrosine:2-oxoglutarate aminotransferase, EC 2.6.1.1
   2-Oxoglutarate + L-Tyrosine <-> L-Glutamate + p-hydroxyphenylpyruvate  (cyrosol)

2. rxn03397, EC 2.1.1.-
   S-Adenosyl-L-methionine + 2-Octaprenyl-6-methoxy-1,4-benzoquinone -> H+ + S-Adenosyl-homocysteine + 2-Octaprenyl-3-methyl-6-methoxy-1,4-benzoquinone  (cyrosol)
   Genes: unknown gene

3. 2-Octaprenyl-3-methyl-6-methoxy-1,4-benzoquinone ,NADPH2:oxygen, EC 1.14.13.-
   NADPH + O2 + 2-Octaprenyl-3-methyl-6-methoxy-1,4-benzoquinone -> H2O + NADP + 2-Octaprenyl-3-methyl-5-hydroxy-6-methoxy-1,4-benzoquinone  (cyrosol)
   Genes: unknown gene

4. 3-demethylubiquinone-9 3-o-methyltransferase, EC 2.1.1.64
   S-Adenosyl-L-methionine + 2-Octaprenyl-3-methyl-5-hydroxy-6-methoxy-1,4-benzoquinone -> S-Adenosyl-homocysteine + Ubiquinone-8  (cyrosol)
   Genes: unknown gene

5. Chorismate hydroxymutase, EC 5.4.4.2
   Chorismate -> Isochorismate  (cyrosol)
   Genes: unknown gene

6. O-succinylbenzoate-CoA synthase, EC 4.2.1.-
   SHCHC -> H2O + Succinylbenzoate  (cyrosol)
   Genes: unknown gene

7. O-Succinylbenzoate:CoA ligase (AMP-forming), EC 6.2.1.26
   H+ + ATP + CoA + Succinylbenzoate -> PPi + AMP + Succinylbenzoyl-CoA  (cyrosol)
   Genes: unknown gene

8. 2-octaprenyl-6-hydroxyphenol methylase, EC 2.1.1.222
   S-Adenosyl-L-methionine + 2-Octaprenyl-6-hydroxyphenol -> H+ + S-Adenosyl-homocysteine + 2-Octaprenyl-6-methoxyphenol  (cyrosol)
   Genes: unknown gene

9. Hydroxybenzoate octaprenyltransferase, EC 2.5.1.-
   4-Hydroxybenzoate + Farnesylfarnesylgeraniol -> PPi + 3-Octaprenyl-4-hydroxybenzoate  (cyrosol)
   Genes: unknown gene

10. Octaprenyl-hydroxybenzoate decarboxylase, EC 4.1.1.-
   H+ + 3-Octaprenyl-4-hydroxybenzoate -> CO2 + 2-Octaprenylphenol  (cyrosol)
   Genes: unknown gene